Valine, leucine and isoleucine degradation in Aciduliprofundum sp. (strain MAR08-339)
Subsystem of Path2Models BMID000000142749, a genome-scale metabolic model of Aciduliprofundum sp. (strain MAR08-339). It holds 8 reactions and 17 genes.
The model assigns no subsystems; reactions are grouped by the KEGG pathway of their KEGG reaction, so a group may be only a fragment of its pathway. Arrows are two-way because the pipeline did not curate directions.

- H(+) + CoA + (3S)-3-hydroxy-3-methylglutaryl-CoA(5-) <=> acetoacetyl-CoA(4-) + H2O + acetyl-CoA(4-) in the intracellular. acetyl-CoA:acetoacetyl-CoA C-acetyltransferase (thioester-hydrolysing, carboxymethyl-forming) (EC 2.3.3.10, 4.1.3.5), encoded by ACIM339_RS03480 [AciM339_0718]. KEGG R01978.
- CoA + acetoacetyl-CoA(4-) <=> 2 acetyl-CoA(4-) in the intracellular. Acetyl-CoA:acetyl-CoA C-acetyltransferase (EC 2.3.1.16, 2.3.1.9), encoded by ACIM339_RS03475 [AciM339_0717]. KEGG R00238.
- succinyl-CoA(5-) <=> (R)-methylmalonyl-CoA(5-) in the intracellular. (R)-Methylmalonyl-CoA CoA-carbonylmutase (EC 5.4.99.2), encoded by ACIM339_RS05725 [AciM339_1177] or ACIM339_RS05740 [AciM339_1180]. KEGG R00833.
- (R)-methylmalonyl-CoA(5-) <=> (S)-methylmalonyl-CoA(5-) in the intracellular. Methylmalonyl-CoA epimerase (EC 5.1.99.1), encoded by mce [AciM339_1179]. KEGG R02765.
- 2 H(+) + (S)-3-methyl-2-oxovalerate + Thiamine diphosphate <=> CO(2) + 2-Methyl-1-hydroxybutyl-TPP in the intracellular. R07603 (EC 1.2.4.4), encoded by ACIM339_RS02635 [AciM339_0547]. KEGG R07603.
- H(+) + [Dihydrolipoyllysine-residue (2-methylpropanoyl)transferase] S-(2-methylbutanoyl)dihydrolipoyllysine + Thiamine diphosphate <=> 2-Methyl-1-hydroxybutyl-TPP + Enzyme N6-(lipoyl)lysine in the intracellular. R07604 (EC 1.2.4.4), encoded by ACIM339_RS02635 [AciM339_0547]. KEGG R07604.
- H(+) + NADH(2-) + Enzyme N6-(lipoyl)lysine <=> dihydrolipoylprotein + NAD(+) in the intracellular. enzyme N6-(dihydrolipoyl)lysine:NAD+ oxidoreductase (EC 1.8.1.4), encoded by ACIM339_RS02635 [AciM339_0547] or ACIM339_RS04790 [AciM339_0990] or ACIM339_RS04795 [AciM339_0991] or ACIM339_RS04800 [AciM339_0992] or ACIM339_RS04805 [AciM339_0993] or porB [AciM339_0763] or porA [AciM339_0764] or ACIM339_RS03705 [AciM339_0765] or ACIM339_RS03710 [AciM339_0766] or ACIM339_RS05175 [AciM339_1066] or ACIM339_RS05180 [AciM339_1067] or porA [AciM339_1068] or ACIM339_RS05190 [AciM339_1069]. KEGG R07618.
- dihydrolipoylprotein + 2-methylbutanoyl-CoA <=> CoA + [Dihydrolipoyllysine-residue (2-methylpropanoyl)transferase] S-(2-methylbutanoyl)dihydrolipoyllysine in the intracellular. (S)-2-methylbutanoyl-CoA:enzyme N6-(dihydrolipoyl)lysine S-(2-methylbutanoyl)transferase (EC 2.3.1.168), encoded by ACIM339_RS02635 [AciM339_0547]. KEGG R03174.

Genes: ACIM339_RS02635, ACIM339_RS04790, ACIM339_RS04795, ACIM339_RS04800, ACIM339_RS04805, porB, porA, ACIM339_RS03705, ACIM339_RS03710, ACIM339_RS05175, ACIM339_RS05180, ACIM339_RS05190, ACIM339_RS03475, ACIM339_RS03480, ACIM339_RS05725, ACIM339_RS05740, mce